Microbial metabolism in diverse environments - Ralstonia mannitolilytica (part 3 of 3)
KEGG pathway rmn01120
Organism: Ralstonia mannitolilytica (Prokaryotes > Bacteria > Betaproteobacteria > Ralstonia)
Derived from the reference map by orthology, which does not show that the pathway is active here.
Only part of this genome's gene assignments is listed here.

Further reactions
* L-Homoserine <=> O-Succinyl-L-homoserine. Succinyl-CoA + L-Homoserine <=> CoA + O-Succinyl-L-homoserine (R01777, EC 2.3.1.46). Catalysed by homoserine O-acetyltransferase/O-succinyltransferase: metX (TK49_03420).
* 2,4-Diketo-3-deoxy-L-fuconate <=> (S)-Lactate. 2,4-Diketo-3-deoxy-L-fuconate + H2O <=> (S)-Lactate + Pyruvate (R10691, EC 3.7.1.26). Catalysed by 2,4-didehydro-3-deoxy-L-rhamnonate hydrolase: TK49_17245.
* epsilon-Caprolactone <=> 6-Hydroxyhexanoic acid. epsilon-Caprolactone + H2O <=> 6-Hydroxyhexanoic acid (R03751, EC 3.1.1.17). Catalysed by gluconolactonase: TK49_18950.
* N-Succinyl-LL-2,6-diaminoheptanedioate <=> LL-2,6-Diaminoheptanedioate. N-Succinyl-LL-2,6-diaminoheptanedioate + H2O <=> Succinate + LL-2,6-Diaminoheptanedioate (R02734, EC 3.5.1.18). Catalysed by succinyl-diaminopimelate desuccinylase: TK49_11080.
* LL-2,6-Diaminoheptanedioate <=> meso-2,6-Diaminoheptanedioate (R02735, EC 5.1.1.7). Catalysed by diaminopimelate epimerase: TK49_03775.
* meso-2,6-Diaminoheptanedioate <=> L-Lysine. meso-2,6-Diaminoheptanedioate <=> L-Lysine + CO2 (R00451, EC 4.1.1.20). Catalysed by diaminopimelate decarboxylase: TK49_00535.
* D-Fructose <=> D-Fructose 1-phosphate. Protein N(pi)-phospho-L-histidine + D-Fructose <=> Protein histidine + D-Fructose 1-phosphate (R03232, EC 2.7.1.202). Catalysed by fructose PTS system EIIBC or EIIC component: TK49_06065.
* 2-Carboxy-2,5-dihydro-5-oxofuran-2-acetate <=> 3-Carboxy-cis,cis-muconate (R03307, EC 5.5.1.2). Catalysed by 3-carboxy-cis,cis-muconate cycloisomerase: TK49_14700.
* 2-Carboxy-2,5-dihydro-5-oxofuran-2-acetate <=> 2-Oxo-2,3-dihydrofuran-5-acetate. 2-Carboxy-2,5-dihydro-5-oxofuran-2-acetate <=> 2-Oxo-2,3-dihydrofuran-5-acetate + CO2 (R03470, EC 4.1.1.44). Catalysed by 4-carboxymuconolactone decarboxylase: TK49_14690, TK49_14800, TK49_19930.
* 3-Hydroxy-3-(4-methylpent-3-en-1-yl)glutaryl-CoA <=> 7-Methyl-3-oxo-6-octenoyl-CoA. 3-Hydroxy-3-(4-methylpent-3-en-1-yl)glutaryl-CoA <=> 7-Methyl-3-oxo-6-octenoyl-CoA + Acetate (R08090, EC 4.1.3.4). Catalysed by hydroxymethylglutaryl-CoA lyase: TK49_04345.
* 7-Methyl-3-oxo-6-octenoyl-CoA <=> 5-Methylhex-4-enoyl-CoA + Acetyl-CoA. 7-Methyl-3-oxo-6-octenoyl-CoA + CoA <=> 5-Methylhex-4-enoyl-CoA + Acetyl-CoA (R08091, EC 2.3.1.16). Catalysed by acetyl-CoA acyltransferase: TK49_11425, TK49_05445.
* (2E)-5-Methylhexa-2,4-dienoyl-CoA <=> 3-Hydroxy-5-methylhex-4-enoyl-CoA. (2E)-5-Methylhexa-2,4-dienoyl-CoA + H2O <=> 3-Hydroxy-5-methylhex-4-enoyl-CoA (R08093, EC 4.2.1.17). Catalysed by enoyl-CoA hydratase: TK49_00005.
* 5-Methyl-3-oxo-4-hexenoyl-CoA <=> 3-Methylcrotonyl-CoA. 5-Methyl-3-oxo-4-hexenoyl-CoA + CoA <=> 3-Methylcrotonyl-CoA + Acetyl-CoA (R08095, EC 2.3.1.16). Catalysed by acetyl-CoA acyltransferase: TK49_11425, TK49_05445.
* 4-Hydroxyphenylglyoxylate <=> 4-Hydroxybenzaldehyde. 4-Hydroxyphenylglyoxylate <=> 4-Hydroxybenzaldehyde + CO2 (R02672, EC 4.1.1.7). Catalysed by benzoylformate decarboxylase: TK49_14405.
* Chloranil <=> Tetrachlorohydroquinone. Tetrachlorohydroquinone + NAD+ <=> Chloranil + NADH + H+ (R11585, EC 1.1.1.404). Catalysed by tetrachlorobenzoquinone reductase: TK49_17075.
* O-Phospho-L-serine <=> 3-Phosphonooxypyruvate. O-Phospho-L-serine + 2-Oxoglutarate <=> 3-Phosphonooxypyruvate + L-Glutamate (R04173, EC 2.6.1.52). Catalysed by phosphoserine aminotransferase: TK49_08785.
* 2,3,4,5-Tetrahydrodipicolinate <=> (2S,4S)-4-Hydroxy-2,3,4,5-tetrahydrodipicolinate. 2,3,4,5-Tetrahydrodipicolinate + NAD+ + H2O <=> (2S,4S)-4-Hydroxy-2,3,4,5-tetrahydrodipicolinate + NADH + H+ (R04198, EC 1.17.1.8). Catalysed by 4-hydroxy-tetrahydrodipicolinate reductase: TK49_06705.
* 2,3,4,5-Tetrahydrodipicolinate <=> (2S,4S)-4-Hydroxy-2,3,4,5-tetrahydrodipicolinate. 2,3,4,5-Tetrahydrodipicolinate + NADP+ + H2O <=> (2S,4S)-4-Hydroxy-2,3,4,5-tetrahydrodipicolinate + NADPH + H+ (R04199, EC 1.17.1.8). Catalysed by 4-hydroxy-tetrahydrodipicolinate reductase: TK49_06705.
* 3-Chloro-cis,cis-muconate <=> Protoanemonin. 3-Chloro-cis,cis-muconate <=> Protoanemonin + Hydrochloric acid + CO2 (R05390, EC 5.5.1.1). Catalysed by muconate cycloisomerase: TK49_11695.
* Protoanemonin <=> cis-Acetylacrylate. Protoanemonin + H2O <=> cis-Acetylacrylate (R05510, EC 3.1.1.45). Catalysed by carboxymethylenebutenolidase: TK49_14595.
* 2,3,4,5-Tetrahydrodipicolinate <=> N-Succinyl-2-L-amino-6-oxoheptanedioate. Succinyl-CoA + 2,3,4,5-Tetrahydrodipicolinate + H2O <=> CoA + N-Succinyl-2-L-amino-6-oxoheptanedioate (R04365, EC 2.3.1.117). Catalysed by 2,3,4,5-tetrahydropyridine-2,6-dicarboxylate N-succinyltransferase: TK49_11095.
* N-Succinyl-LL-2,6-diaminoheptanedioate <=> N-Succinyl-2-L-amino-6-oxoheptanedioate. N-Succinyl-LL-2,6-diaminoheptanedioate + 2-Oxoglutarate <=> N-Succinyl-2-L-amino-6-oxoheptanedioate + L-Glutamate (R04475, EC 2.6.1.17). Catalysed by acetylornithine/N-succinyldiaminopimelate aminotransferase: argD (TK49_15475); N-succinyldiaminopimelate aminotransferase: TK49_11100.
* cis-4-Carboxymethylenebut-2-en-4-olide <=> 2-Maleylacetate. cis-4-Carboxymethylenebut-2-en-4-olide + H2O <=> 2-Maleylacetate (R03893, EC 3.1.1.45). Catalysed by carboxymethylenebutenolidase: TK49_14595.
* Ethanol <=> Acetaldehyde. Ethanol + 2 Ferricytochrome c <=> 2 Ferrocytochrome c + Acetaldehyde + 2 H+ (R05198, EC 1.1.2.8). Catalysed by alcohol dehydrogenase (cytochrome c): TK49_14875.
* Parathion <=> Paraoxon. Parathion + [Reduced NADPH---hemoprotein reductase] + Oxygen <=> Paraoxon + [Oxidized NADPH---hemoprotein reductase] + Sulfur + H2O (R05259, EC 1.14.14.1). Catalysed by cytochrome P450 / NADPH-cytochrome P450 reductase: TK49_21945.
* 2-Chloroethanol <=> Chloroacetaldehyde. 2-Chloroethanol + 2 Ferricytochrome c <=> Chloroacetaldehyde + 2 Ferrocytochrome c + 2 H+ (R05285, EC 1.1.2.8). Catalysed by alcohol dehydrogenase (cytochrome c): TK49_14875.
* Chloroacetaldehyde <=> Chloroacetic acid. Chloroacetaldehyde + NAD+ + H2O <=> Chloroacetic acid + NADH + H+ (R05286, EC 1.2.1.3). Catalysed by aldehyde dehydrogenase (NAD+): TK49_11795, TK49_12880, TK49_15035.
* Chloroacetic acid <=> Glycolate. Chloroacetic acid + H2O <=> Glycolate + Hydrochloric acid (R05287, EC 3.8.1.2, 3.8.1.3). Catalysed by 2-haloacid dehalogenase: TK49_10950, TK49_12875, TK49_23180; haloacetate dehalogenase: TK49_04310.
* 4-Methylmuconolactone <=> 3-Methyl-cis,cis-hexadienedioate (R05300, EC 5.5.1.1). Catalysed by muconate cycloisomerase: TK49_11695.
* trans-3-Chloro-2-propene-1-ol <=> trans-3-Chloroallyl aldehyde. trans-3-Chloro-2-propene-1-ol + NAD+ <=> trans-3-Chloroallyl aldehyde + NADH + H+ (R05233, EC 1.1.1.1). Catalysed by S-(hydroxymethyl)glutathione dehydrogenase / alcohol dehydrogenase: TK49_07190; alcohol dehydrogenase, propanol-preferring: TK49_01555.
* trans-3-Chloroallyl aldehyde <=> trans-3-Chloroacrylic acid. trans-3-Chloroallyl aldehyde + H2O <=> trans-3-Chloroacrylic acid + 2 H+ (R05237, EC 1.2.1.3). Catalysed by aldehyde dehydrogenase (NAD+): TK49_11795, TK49_12880, TK49_15035.
* cis-3-Chloro-2-propene-1-ol <=> cis-3-Chloroallyl aldehyde. cis-3-Chloro-2-propene-1-ol + NAD+ <=> cis-3-Chloroallyl aldehyde + NADH + H+ (R05234, EC 1.1.1.1). Catalysed by S-(hydroxymethyl)glutathione dehydrogenase / alcohol dehydrogenase: TK49_07190; alcohol dehydrogenase, propanol-preferring: TK49_01555.
* cis-3-Chloroallyl aldehyde <=> cis-3-Chloroacrylic acid. cis-3-Chloroallyl aldehyde + H2O <=> cis-3-Chloroacrylic acid + 2 H+ (R05238, EC 1.2.1.3). Catalysed by aldehyde dehydrogenase (NAD+): TK49_11795, TK49_12880, TK49_15035.
* Fluorene <=> Fluoren-9-ol. Fluorene + Oxygen + NADH + H+ <=> Fluoren-9-ol + NAD+ + H2O (R05422, EC 1.14.12.12). Catalysed by naphthalene 1,2-dioxygenase ferredoxin component: TK49_07940; naphthalene 1,2-dioxygenase subunit alpha: TK49_07945; naphthalene 1,2-dioxygenase subunit beta: TK49_07955; naphthalene 1,2-dioxygenase ferredoxin reductase component: TK49_07925.
* Fluorene <=> (+)-(3S,4R)-cis-3,4-Dihydroxy-3,4-dihydrofluorene. Fluorene + Oxygen + NADH + H+ <=> (+)-(3S,4R)-cis-3,4-Dihydroxy-3,4-dihydrofluorene + NAD+ (R05423, EC 1.14.12.12). Catalysed by naphthalene 1,2-dioxygenase ferredoxin component: TK49_07940; naphthalene 1,2-dioxygenase subunit alpha: TK49_07945; naphthalene 1,2-dioxygenase subunit beta: TK49_07955; naphthalene 1,2-dioxygenase ferredoxin reductase component: TK49_07925.
* Ethylbenzene <=> Styrene. Ethylbenzene <=> Styrene + 2 H+ (R05424, EC 1.14.12.12). Catalysed by naphthalene 1,2-dioxygenase ferredoxin component: TK49_07940; naphthalene 1,2-dioxygenase subunit alpha: TK49_07945; naphthalene 1,2-dioxygenase subunit beta: TK49_07955; naphthalene 1,2-dioxygenase ferredoxin reductase component: TK49_07925.
* Ethylbenzene <=> (S)-1-Phenylethanol. Ethylbenzene + Oxygen + NADH + H+ <=> (S)-1-Phenylethanol + NAD+ + H2O (R05425, EC 1.14.12.12). Catalysed by naphthalene 1,2-dioxygenase ferredoxin component: TK49_07940; naphthalene 1,2-dioxygenase subunit alpha: TK49_07945; naphthalene 1,2-dioxygenase subunit beta: TK49_07955; naphthalene 1,2-dioxygenase ferredoxin reductase component: TK49_07925.
* Acetophenone <=> 2-Hydroxyacetophenone. 2 Acetophenone + Oxygen <=> 2 2-Hydroxyacetophenone (R05427, EC 1.14.12.12). Catalysed by naphthalene 1,2-dioxygenase ferredoxin component: TK49_07940; naphthalene 1,2-dioxygenase subunit alpha: TK49_07945; naphthalene 1,2-dioxygenase subunit beta: TK49_07955; naphthalene 1,2-dioxygenase ferredoxin reductase component: TK49_07925.
* Benzoylacetyl-CoA <=> Benzoyl-CoA. Benzoylacetyl-CoA + CoA <=> Benzoyl-CoA + Acetyl-CoA (R05506, EC 2.3.1.16). Catalysed by acetyl-CoA acyltransferase: TK49_11425, TK49_05445.
* (S)-1-Phenylethanol <=> Acetophenone. (S)-1-Phenylethanol + Oxygen + NADH + H+ <=> Acetophenone + NAD+ + 2 H2O (R05426, EC 1.14.12.12). Catalysed by naphthalene 1,2-dioxygenase ferredoxin component: TK49_07940; naphthalene 1,2-dioxygenase subunit alpha: TK49_07945; naphthalene 1,2-dioxygenase subunit beta: TK49_07955; naphthalene 1,2-dioxygenase ferredoxin reductase component: TK49_07925.
* 3-(3-Hydroxyphenyl)propanoic acid <=> 3-(2,3-Dihydroxyphenyl)propanoate. 3-(3-Hydroxyphenyl)propanoic acid + Oxygen + NADH + H+ <=> 3-(2,3-Dihydroxyphenyl)propanoate + H2O + NAD+ (R06786, EC 1.14.13.127). Catalysed by 3-(3-hydroxy-phenyl)propionate hydroxylase: TK49_12795, TK49_17220.
* 4-Chlorocatechol <=> 3-Chloro-cis,cis-muconate. 4-Chlorocatechol + Oxygen <=> 3-Chloro-cis,cis-muconate (R04258, EC 1.13.11.1). Catalysed by catechol 1,2-dioxygenase: TK49_11685.
* Lactoyl-CoA <=> (S)-Lactate. Lactoyl-CoA + Acetate <=> (S)-Lactate + Acetyl-CoA (R05508, EC 2.8.3.1). Catalysed by propionate CoA-transferase: TK49_05425.
* cis-2-Chloro-4-carboxymethylenebut-2-en-1,4-olide <=> 2-Chloromaleylacetate. cis-2-Chloro-4-carboxymethylenebut-2-en-1,4-olide + H2O <=> 2-Chloromaleylacetate (R05511, EC 3.1.1.45). Catalysed by carboxymethylenebutenolidase: TK49_14595.
* trans-4-Carboxymethylenebut-2-en-4-olide <=> 2-Maleylacetate. trans-4-Carboxymethylenebut-2-en-4-olide + H2O <=> 2-Maleylacetate (R06838, EC 3.1.1.45). Catalysed by carboxymethylenebutenolidase: TK49_14595.
* 2,5-Dichloro-carboxymethylenebut-2-en-4-olide <=> 2,5-Dichloro-4-oxohex-2-enedioate. 2,5-Dichloro-carboxymethylenebut-2-en-4-olide + H2O <=> 2,5-Dichloro-4-oxohex-2-enedioate (R06835, EC 3.1.1.45). Catalysed by carboxymethylenebutenolidase: TK49_14595.
* 1-Methylnaphthalene <=> cis-1,2-Dihydroxy-1,2-dihydro-8-methylnaphthalene. 1-Methylnaphthalene + Oxygen + NADH + H+ <=> cis-1,2-Dihydroxy-1,2-dihydro-8-methylnaphthalene + NAD+ (R06909, EC 1.14.12.12). Catalysed by naphthalene 1,2-dioxygenase ferredoxin component: TK49_07940; naphthalene 1,2-dioxygenase subunit alpha: TK49_07945; naphthalene 1,2-dioxygenase subunit beta: TK49_07955; naphthalene 1,2-dioxygenase ferredoxin reductase component: TK49_07925.
* cis-1,2-Dihydroxy-1,2-dihydro-8-methylnaphthalene <=> 1,2-Dihydroxy-8-methylnaphthalene. cis-1,2-Dihydroxy-1,2-dihydro-8-methylnaphthalene + NAD+ <=> 1,2-Dihydroxy-8-methylnaphthalene + NADH + H+ (R06910, EC 1.3.1.29). Catalysed by cis-1,2-dihydro-1,2-dihydroxynaphthalene/dibenzothiophene dihydrodiol dehydrogenase: TK49_07960.
* 1-Hydroxymethylnaphthalene <=> 1-Naphthaldehyde. 1-Hydroxymethylnaphthalene + NAD+ <=> 1-Naphthaldehyde + NADH + H+ (R06917, EC 1.1.1.1). Catalysed by S-(hydroxymethyl)glutathione dehydrogenase / alcohol dehydrogenase: TK49_07190; alcohol dehydrogenase, propanol-preferring: TK49_01555.
* (2-Naphthyl)methanol <=> 2-Naphthaldehyde. (2-Naphthyl)methanol + NAD+ <=> 2-Naphthaldehyde + NADH + H+ (R06927, EC 1.1.1.1). Catalysed by S-(hydroxymethyl)glutathione dehydrogenase / alcohol dehydrogenase: TK49_07190; alcohol dehydrogenase, propanol-preferring: TK49_01555.
* (2-Naphthyl)methanol <=> cis-1,2-Dihydroxy-1,2-dihydro-7-hydroxymethylnaphthalene. (2-Naphthyl)methanol + Oxygen + NADH + H+ <=> cis-1,2-Dihydroxy-1,2-dihydro-7-hydroxymethylnaphthalene + NAD+ (R06930, EC 1.14.12.12). Catalysed by naphthalene 1,2-dioxygenase ferredoxin component: TK49_07940; naphthalene 1,2-dioxygenase subunit alpha: TK49_07945; naphthalene 1,2-dioxygenase subunit beta: TK49_07955; naphthalene 1,2-dioxygenase ferredoxin reductase component: TK49_07925.
* cis-1,2-Dihydroxy-1,2-dihydro-7-hydroxymethylnaphthalene <=> 1,2-Dihydroxy-7-hydroxymethylnaphthalene. cis-1,2-Dihydroxy-1,2-dihydro-7-hydroxymethylnaphthalene + NAD+ <=> 1,2-Dihydroxy-7-hydroxymethylnaphthalene + NADH + H+ (R06931, EC 1.3.1.29). Catalysed by cis-1,2-dihydro-1,2-dihydroxynaphthalene/dibenzothiophene dihydrodiol dehydrogenase: TK49_07960.
* 2-Methylnaphthalene <=> cis-1,2-Dihydroxy-1,2-dihydro-7-methylnaphthalene. 2-Methylnaphthalene + Oxygen + NADH + H+ <=> cis-1,2-Dihydroxy-1,2-dihydro-7-methylnaphthalene + NAD+ (R06937, EC 1.14.12.12). Catalysed by naphthalene 1,2-dioxygenase ferredoxin component: TK49_07940; naphthalene 1,2-dioxygenase subunit alpha: TK49_07945; naphthalene 1,2-dioxygenase subunit beta: TK49_07955; naphthalene 1,2-dioxygenase ferredoxin reductase component: TK49_07925.
* 2-Phenylacetamide <=> Phenylacetic acid. 2-Phenylacetamide + H2O <=> Phenylacetic acid + Ammonia (R02540, EC 3.5.1.4). Catalysed by amidase: TK49_11595.
* alpha-Oxo-benzeneacetic acid <=> Benzaldehyde. alpha-Oxo-benzeneacetic acid <=> Benzaldehyde + CO2 (R01764, EC 4.1.1.7). Catalysed by benzoylformate decarboxylase: TK49_14405.
* Anthracene <=> Anthracene-cis-1,2-dihydrodiol. Anthracene + Oxygen + NADH + H+ <=> Anthracene-cis-1,2-dihydrodiol + NAD+ (R07704, EC 1.14.12.12). Catalysed by naphthalene 1,2-dioxygenase ferredoxin component: TK49_07940; naphthalene 1,2-dioxygenase subunit alpha: TK49_07945; naphthalene 1,2-dioxygenase subunit beta: TK49_07955; naphthalene 1,2-dioxygenase ferredoxin reductase component: TK49_07925.
* Anthracene-cis-1,2-dihydrodiol <=> 1,2-Anthracenediol. Anthracene-cis-1,2-dihydrodiol + NAD+ <=> 1,2-Anthracenediol + NADH + H+ (R07705, EC 1.3.1.29). Catalysed by cis-1,2-dihydro-1,2-dihydroxynaphthalene/dibenzothiophene dihydrodiol dehydrogenase: TK49_07960.
* Nitrobenzene <=> Catechol. Nitrobenzene + Oxygen + NADH + H+ <=> Catechol + Nitrite + NAD+ (R07706, EC 1.14.12.23). Catalysed by naphthalene 1,2-dioxygenase ferredoxin component: TK49_07940; naphthalene 1,2-dioxygenase subunit alpha: TK49_07945; naphthalene 1,2-dioxygenase subunit beta: TK49_07955; naphthalene 1,2-dioxygenase ferredoxin reductase component: TK49_07925.
* Benzamide <=> Benzoate. Benzamide + H2O <=> Benzoate + Ammonia (R05590, EC 3.5.1.4). Catalysed by amidase: TK49_11595.
* 2-Fluorobenzoate <=> 2-Fluorocyclohexadiene-cis,cis-1,2-diol-1-carboxylate. 2-Fluorobenzoate + NADH + H+ + Oxygen <=> 2-Fluorocyclohexadiene-cis,cis-1,2-diol-1-carboxylate + NAD+ (R08100, EC 1.14.12.10). Catalysed by benzoate/toluate 1,2-dioxygenase subunit alpha: TK49_11680; benzoate/toluate 1,2-dioxygenase subunit beta: TK49_11675; benzoate/toluate 1,2-dioxygenase reductase component: TK49_11670.
* 2-Fluorobenzoate <=> 6-Fluorocyclohexadiene-cis,cis-1,2-diol-1-carboxylate. 2-Fluorobenzoate + NADH + H+ + Oxygen <=> 6-Fluorocyclohexadiene-cis,cis-1,2-diol-1-carboxylate + NAD+ (R08101, EC 1.14.12.10). Catalysed by benzoate/toluate 1,2-dioxygenase subunit alpha: TK49_11680; benzoate/toluate 1,2-dioxygenase subunit beta: TK49_11675; benzoate/toluate 1,2-dioxygenase reductase component: TK49_11670.
* 3-Fluorocatechol <=> 2-Fluoro-cis,cis-muconate. 3-Fluorocatechol + Oxygen <=> 2-Fluoro-cis,cis-muconate (R08114, EC 1.13.11.1). Catalysed by catechol 1,2-dioxygenase: TK49_11685.
* 5-Fluoromuconolactone <=> 2-Maleylacetate. 5-Fluoromuconolactone + H2O <=> 2-Maleylacetate + Hydrofluoric acid (R08120, EC 3.1.1.45). Catalysed by carboxymethylenebutenolidase: TK49_14595.
* 4-Fluorocatechol <=> 3-Fluoro-cis,cis-muconate. 4-Fluorocatechol + Oxygen <=> 3-Fluoro-cis,cis-muconate (R08115, EC 1.13.11.1). Catalysed by catechol 1,2-dioxygenase: TK49_11685.
* 3-Fluoro-cis,cis-muconate <=> 4-Fluoromuconolactone (R08116, EC 5.5.1.1). Catalysed by muconate cycloisomerase: TK49_11695.
* 4-Fluoromuconolactone <=> 2-Maleylacetate. 4-Fluoromuconolactone + H2O <=> 2-Maleylacetate + Hydrofluoric acid (R08121, EC 3.1.1.45). Catalysed by carboxymethylenebutenolidase: TK49_14595.
* 3-Fluorobenzoate <=> 3-Fluorocyclohexadiene-cis,cis-1,2-diol-1-carboxylate. 3-Fluorobenzoate + NADH + Oxygen + H+ <=> 3-Fluorocyclohexadiene-cis,cis-1,2-diol-1-carboxylate + NAD+ (R08108, EC 1.14.12.10). Catalysed by benzoate/toluate 1,2-dioxygenase subunit alpha: TK49_11680; benzoate/toluate 1,2-dioxygenase subunit beta: TK49_11675; benzoate/toluate 1,2-dioxygenase reductase component: TK49_11670.
* 3-Fluorocyclohexadiene-cis,cis-1,2-diol-1-carboxylate <=> 3-Fluorocatechol. 3-Fluorocyclohexadiene-cis,cis-1,2-diol-1-carboxylate + NAD+ <=> 3-Fluorocatechol + NADH + CO2 + H+ (R08111, EC 1.3.1.25). Catalysed by dihydroxycyclohexadiene carboxylate dehydrogenase: benD.
* 3-Fluorobenzoate <=> 5-Fluorocyclohexadiene-cis,cis-1,2-diol-1-carboxylate. 3-Fluorobenzoate + NADH + H+ + Oxygen <=> 5-Fluorocyclohexadiene-cis,cis-1,2-diol-1-carboxylate + NAD+ (R08109, EC 1.14.12.10). Catalysed by benzoate/toluate 1,2-dioxygenase subunit alpha: TK49_11680; benzoate/toluate 1,2-dioxygenase subunit beta: TK49_11675; benzoate/toluate 1,2-dioxygenase reductase component: TK49_11670.
* 5-Fluorocyclohexadiene-cis,cis-1,2-diol-1-carboxylate <=> 4-Fluorocatechol. 5-Fluorocyclohexadiene-cis,cis-1,2-diol-1-carboxylate + NAD+ <=> 4-Fluorocatechol + NADH + CO2 + H+ (R08112, EC 1.3.1.25). Catalysed by dihydroxycyclohexadiene carboxylate dehydrogenase: benD.
* 4-Fluorobenzoate <=> 4-Fluorocyclohexadiene-cis,cis-1,2-diol-1-carboxylate. 4-Fluorobenzoate + NADH + H+ + Oxygen <=> 4-Fluorocyclohexadiene-cis,cis-1,2-diol-1-carboxylate + NAD+ (R08110, EC 1.14.12.10). Catalysed by benzoate/toluate 1,2-dioxygenase subunit alpha: TK49_11680; benzoate/toluate 1,2-dioxygenase subunit beta: TK49_11675; benzoate/toluate 1,2-dioxygenase reductase component: TK49_11670.
* 4-Fluorocyclohexadiene-cis,cis-1,2-diol-1-carboxylate <=> 4-Fluorocatechol. 4-Fluorocyclohexadiene-cis,cis-1,2-diol-1-carboxylate + NAD+ <=> 4-Fluorocatechol + NADH + CO2 + H+ (R08113, EC 1.3.1.25). Catalysed by dihydroxycyclohexadiene carboxylate dehydrogenase: benD.
* Tetrachlorocatechol <=> Tetrachloro-cis,cis-muconate. Tetrachlorocatechol + Oxygen <=> Tetrachloro-cis,cis-muconate (R09134, EC 1.13.11.1). Catalysed by catechol 1,2-dioxygenase: TK49_11685.
* 2,3,5-Trichlorodienelactone <=> 2,3,5-Trichloromaleylacetate. 2,3,5-Trichlorodienelactone + H2O <=> 2,3,5-Trichloromaleylacetate (R09136, EC 3.1.1.45). Catalysed by carboxymethylenebutenolidase: TK49_14595.
* Benzo[a]pyrene <=> Benzo[a]pyrene-cis-9,10-dihydrodiol. Benzo[a]pyrene + Oxygen + NADH + H+ <=> Benzo[a]pyrene-cis-9,10-dihydrodiol + NAD+ (R09159, EC 1.14.12.12). Catalysed by naphthalene 1,2-dioxygenase ferredoxin component: TK49_07940; naphthalene 1,2-dioxygenase subunit alpha: TK49_07945; naphthalene 1,2-dioxygenase subunit beta: TK49_07955; naphthalene 1,2-dioxygenase ferredoxin reductase component: TK49_07925.
* Benzo[a]pyrene-cis-9,10-dihydrodiol <=> 9,10-Dihydroxybenzo[a]pyrene. Benzo[a]pyrene-cis-9,10-dihydrodiol + NAD+ <=> 9,10-Dihydroxybenzo[a]pyrene + NADH + H+ (R09183, EC 1.3.1.29). Catalysed by cis-1,2-dihydro-1,2-dihydroxynaphthalene/dibenzothiophene dihydrodiol dehydrogenase: TK49_07960.
* cis-4,5-Dihydroxy-4,5-dihydropyrene <=> 4,5-Dihydroxypyrene. cis-4,5-Dihydroxy-4,5-dihydropyrene + NAD+ <=> 4,5-Dihydroxypyrene + NADH + H+ (R09162, EC 1.3.1.29). Catalysed by cis-1,2-dihydro-1,2-dihydroxynaphthalene/dibenzothiophene dihydrodiol dehydrogenase: TK49_07960.
* 3-Chloro-2-methyldienelactone <=> 3-Chloro-2-methylmaleylacetate. 3-Chloro-2-methyldienelactone + H2O <=> 3-Chloro-2-methylmaleylacetate (R09220, EC 3.1.1.45). Catalysed by carboxymethylenebutenolidase: TK49_14595.
* 2-Chloro-5-methyl-cis-dienelactone <=> 2-Chloro-5-methylmaleylacetate. 2-Chloro-5-methyl-cis-dienelactone + H2O <=> 2-Chloro-5-methylmaleylacetate (R09222, EC 3.1.1.45). Catalysed by carboxymethylenebutenolidase: TK49_14595.
* 2,4-Dinitrotoluene <=> 4-Methyl-5-nitrocatechol. 2,4-Dinitrotoluene + NADH + Oxygen + H+ <=> 4-Methyl-5-nitrocatechol + NAD+ + Nitrite (R09233, EC 1.14.12.24). Catalysed by naphthalene 1,2-dioxygenase ferredoxin component: TK49_07940; naphthalene 1,2-dioxygenase subunit alpha: TK49_07945; naphthalene 1,2-dioxygenase subunit beta: TK49_07955; naphthalene 1,2-dioxygenase ferredoxin reductase component: TK49_07925.
* 3-Hydroxyaminophenol <=> Aminohydroquinone (R06988, EC 5.4.4.3). Catalysed by 3-(hydroxyamino)phenol mutase: glnA (TK49_10430).
* 3-Hydroxyaminophenol <=> 4-Aminocatechol (R09284, EC 5.4.4.3). Catalysed by 3-(hydroxyamino)phenol mutase: glnA.
* Methanesulfonic acid <=> Sulfite. Methanesulfonic acid + Reduced FMN + Oxygen <=> FMN + Sulfite + H2O + Formaldehyde (R10206, EC 1.14.14.34, 1.14.14.5). Catalysed by FMN reductase: TK49_10835, TK49_19815; alkanesulfonate monooxygenase: TK49_10850, TK49_16840.
* 2-Aminoethylphosphonate <=> Phosphonoacetaldehyde. 2-Aminoethylphosphonate + Oxygen + H2O <=> Phosphonoacetaldehyde + Ammonia + Hydrogen peroxide (R13389, EC 1.5.3.27). Catalysed by 2-(methylaminoethyl)phosphonate oxidase: TK49_16895.
* 3,24-Dioxocholest-4-en-26-oyl-CoA <=> 3-Oxochol-4-en-24-oyl-CoA. 3,24-Dioxocholest-4-en-26-oyl-CoA + CoA <=> 3-Oxochol-4-en-24-oyl-CoA + Propanoyl-CoA (R13467, EC 2.3.1.16). Catalysed by acetyl-CoA acyltransferase: TK49_11425, TK49_05445.
* 3,22-Dioxochol-4-en-24-oyl-CoA <=> 3-Oxopregnene-20-carboxyl-CoA. 3,22-Dioxochol-4-en-24-oyl-CoA + CoA <=> 3-Oxopregnene-20-carboxyl-CoA + Acetyl-CoA (R13471, EC 2.3.1.16). Catalysed by acetyl-CoA acyltransferase: TK49_11425, TK49_05445.
* 3-[(3aS,4S,5R,7aS)-5-Hydroxy-7a-methyl-1-oxooctahydro-1H-inden-4-yl]-3-oxopropanoyl-CoA <=> (3aS,4S,5R,7aS)-5-Hydroxy-7a-methyl-1-oxooctahydro-1H-indene-4-carboxyl-CoA + Acetyl-CoA. 3-[(3aS,4S,5R,7aS)-5-Hydroxy-7a-methyl-1-oxooctahydro-1H-inden-4-yl]-3-oxopropanoyl-CoA + CoA <=> (3aS,4S,5R,7aS)-5-Hydroxy-7a-methyl-1-oxooctahydro-1H-indene-4-carboxyl-CoA + Acetyl-CoA (R13479, EC 2.3.1.16). Catalysed by acetyl-CoA acyltransferase: TK49_11425, TK49_05445.
* 9-Carboxy-6-methyl-3,7-dioxononanoyl-CoA <=> 7-Carboxy-4-methyl-5-oxoheptanoyl-CoA. 9-Carboxy-6-methyl-3,7-dioxononanoyl-CoA + CoA <=> 7-Carboxy-4-methyl-5-oxoheptanoyl-CoA + Acetyl-CoA (R13483, EC 2.3.1.16). Catalysed by acetyl-CoA acyltransferase: TK49_11425, TK49_05445.
* 4-Nitrobenzoate <=> 4-Hydroxylaminobenzoate. 4-Nitrobenzoate + 2 NADPH + 2 H+ <=> 4-Hydroxylaminobenzoate + 2 NADP+ + H2O (R13557, EC 1.7.1.-). Catalysed by 4-nitrobenzoate reductase: TK49_12325.

Other genes on the map
* TK49_11015: carnitine dehydratase [K01796; EC 5.1.99.4]
* TK49_09355: ferredoxin, 2Fe-2S [K04755]

Modules complete in this genome
* Pentose phosphate pathway, non-oxidative phase, fructose-6P => ribose-5P (M00007)
* Entner-Doudoroff pathway, glucose-6P => glyceraldehyde-3P + pyruvate (M00008)
* Homoprotocatechuate degradation, homoprotocatechuate => 2-oxohept-3-enedioate (M00533)
* Naphthalene degradation, naphthalene => salicylate (M00534)
* Benzoate degradation, benzoate => catechol / methylbenzoate => methylcatechol (M00551)
* Sulfur oxidation, SOX system, thiosulfate => sulfate (M00595)
* Catechol ortho-cleavage, catechol => 3-oxoadipate (M00568)
* CAM (Crassulacean acid metabolism), dark (M00168)
* Salicylate degradation, salicylate => gentisate (M00638)
* Methylcitrate cycle (M00982)
